One subsystem of EMBL GEMs Campylobacter sputorum bv faecalis CCUG 20703, a genome-scale metabolic model of Campylobacter sputorum bv faecalis CCUG 20703: 15 reactions and 2 genes.
The model file names no subsystems; reactions are grouped by the subsystem or pathway that their identifiers have in BiGG, VMH, KEGG or MetaCyc, so a group may be only a fragment of its pathway.

- 4-Hydroxybenzoate [extracellular space] <=> 4-Hydroxybenzoate [periplasm]. 4-Hydroxybenzoate transport (extracellular), encoded by WP_089187868.1.
- Benzoate [extracellular space] <=> Benzoate [periplasm]. Benzoate transport via diffusion (extracellular to periplasm), encoded by WP_089187868.1.
- Dodecanoate (n-C12:0) [extracellular space] => Dodecanoate (n-C12:0) [periplasm]. Fatty acid (dodecanoate) transport via facilitated irreversible diffusion (extracellular to periplasm), encoded by WP_089188404.1.
- Fe-enterobactin [extracellular space] + H+ [periplasm] => H+ [cytosol] + Fe-enterobactin [periplasm]. Fe-enterobactin transport via ton system (extracellular), no gene assigned.
- Guanine [extracellular space] <=> Guanine [periplasm]. Guanine transport via diffusion (extracellular to periplasm), encoded by WP_089187868.1.
- Hexadecanoate (n-C16:0) [extracellular space] => Hexadecanoate (n-C16:0) [periplasm]. Hexadecanoate transport via facilitated irreversible diffusion (extracellular to periplasm), encoded by WP_089188404.1.
- Hexadecenoate (n-C16:1) [extracellular space] => Hexadecenoate (n-C16:1) [periplasm]. Hexadecenoate transport via facilitated irreversible diffusion (extracellular to periplasm), encoded by WP_089188404.1.
- KDO(2)-lipid IV(A) [periplasm] => KDO(2)-lipid IV(A) [extracellular space]. KDO(2)-lipid IV A transport via vector (periplasm to extracellular), no gene assigned.
- Nitrogen [extracellular space] <=> Nitrogen [periplasm]. Nitrogen exchange, diffusion (extra-organism to periplasm), encoded by WP_089187868.1.
- Octadecanoate (n-C18:0) [extracellular space] => Octadecanoate (n-C18:0) [periplasm]. Octadecanoate transport via facilitated irreversible diffusion (extracellular to periplasm), encoded by WP_089188404.1.
- Octadecenoate (n-C18:1) [extracellular space] => Octadecenoate (n-C18:1) [periplasm]. Octadecenoate (n-C18:1) transport via facilitated irreversible diffusion (extracellular to periplasm), encoded by WP_089188404.1.
- Protoheme [periplasm] => Protoheme [extracellular space]. Protoheme transport irreversible out via diffusion (periplasm to extracellular), no gene assigned.
- Toluene [extracellular space] <=> Toluene [periplasm]. Toluene  outer membrane porin transport, encoded by WP_089187868.1.
- Tetradecanoate (n-C14:0) [extracellular space] => Tetradecanoate (n-C14:0) [periplasm]. Tetradecanoate transport via facilitated irreversible diffusion (extracellular to periplasm), encoded by WP_089188404.1.
- Tetradecenoate (n-C14:1) [extracellular space] => Tetradecenoate (n-C14:1) [periplasm]. Tetradecenoate transport via facilitated irreversible diffusion (extracellular to periplasm), encoded by WP_089188404.1.

Subsystem: Transport, Outer Membrane